Purine and Pyrimidine Biosynthesis in Escherichia coli str. K-12 substr. MG1655
Subsystem of Escherichia coli str. K-12 substr. MG1655 (cnapy-org/metabolic-pathway-maps), a genome-scale metabolic model of Escherichia coli str. K-12 substr. MG1655. It holds 24 reactions and 22 genes.

reaction | equation | compartment | EC | gene rule | PMID
AIRC3: Phosphoribosylaminoimidazole carboxylase (mutase rxn) | 5-amino-1-(5-phospho-D-ribosyl)imidazole-4-carboxylate <-> 5-phosphoribosyl-5-carboxyaminoimidazole | cytosol | 5.4.99.18 | purE | -
ASPCT: Aspartate carbamoyltransferase | L-Aspartate + Carbamoyl phosphate -> N-Carbamoyl-L-aspartate + H+ + Phosphate | cytosol | 2.1.3.2 | pyrI and pyrB | -
DHORTS: Dihydroorotase | (S)-Dihydroorotate + H2O <-> N-Carbamoyl-L-aspartate + H+ | cytosol | 3.5.2.3 | pyrC | -
CTPS2: CTP synthase (glutamine) | ATP + L-Glutamine + H2O + UTP -> ADP + CTP + L-Glutamate + 2 H+ + Phosphate | cytosol | 6.3.4.2 | pyrG | -
DHORD2: Dihydoorotic acid dehydrogenase (quinone8) | (S)-Dihydroorotate + Ubiquinone-8 -> Orotate + Ubiquinol-8 | cytosol | - | pyrD | -
ORPT: Orotate phosphoribosyltransferase | Orotidine 5'-phosphate + Diphosphate <-> Orotate + 5-Phospho-alpha-D-ribose 1-diphosphate | cytosol | 2.4.2.10 | pyrE | -
GLUPRT: Glutamine phosphoribosyldiphosphate amidotransferase | L-Glutamine + H2O + 5-Phospho-alpha-D-ribose 1-diphosphate -> L-Glutamate + Diphosphate + 5-Phospho-beta-D-ribosylamine | cytosol | 2.4.2.14 | purF | -
PRAGSr: Phosphoribosylglycinamide synthase | ATP + Glycine + 5-Phospho-beta-D-ribosylamine <-> ADP + N1-(5-Phospho-D-ribosyl)glycinamide + H+ + Phosphate | cytosol | 6.3.4.13 | purD | -
GARFT: Phosphoribosylglycinamide formyltransferase | 10-Formyltetrahydrofolate + N1-(5-Phospho-D-ribosyl)glycinamide <-> N2-Formyl-N1-(5-phospho-D-ribosyl)glycinamide + H+ + 5,6,7,8-Tetrahydrofolate | cytosol | 2.1.2.2 | purN | -
PRFGS: Phosphoribosylformylglycinamidine synthase | ATP + N2-Formyl-N1-(5-phospho-D-ribosyl)glycinamide + L-Glutamine + H2O -> ADP + 2-(Formamido)-N1-(5-phospho-D-ribosyl)acetamidine + L-Glutamate + H+ + Phosphate | cytosol | 6.3.5.3 | purL | -
PRAIS: Phosphoribosylaminoimidazole synthase | ATP + 2-(Formamido)-N1-(5-phospho-D-ribosyl)acetamidine -> ADP + 5-amino-1-(5-phospho-D-ribosyl)imidazole + 2 H+ + Phosphate | cytosol | 6.3.3.1 | purM | -
AIRC2: Phosphoribosylaminoimidazole carboxylase | 5-amino-1-(5-phospho-D-ribosyl)imidazole + ATP + Bicarbonate -> 5-phosphoribosyl-5-carboxyaminoimidazole + ADP + H+ + Phosphate | cytosol | 6.3.4.18 | purK | -
AICART: Phosphoribosylaminoimidazolecarboxamide formyltransferase | 10-Formyltetrahydrofolate + 5-Amino-1-(5-Phospho-D-ribosyl)imidazole-4-carboxamide <-> 5-Formamido-1-(5-phospho-D-ribosyl)imidazole-4-carboxamide + 5,6,7,8-Tetrahydrofolate | cytosol | 2.1.2.3 | purH | -
IMPC: IMP cyclohydrolase | H2O + IMP <-> 5-Formamido-1-(5-phospho-D-ribosyl)imidazole-4-carboxamide | cytosol | 2.1.2.3, 3.5.4.10 | purH | -
GART: GAR transformylase-T | ATP + Formate + N1-(5-Phospho-D-ribosyl)glycinamide -> ADP + N2-Formyl-N1-(5-phospho-D-ribosyl)glycinamide + H+ + Phosphate | cytosol | 2.1.2, 2.1.2.- | purT | -
DHORD5: Dihydroorotic acid (menaquinone-8) | (S)-Dihydroorotate + Menaquinone 8 -> Menaquinol 8 + Orotate | cytosol | - | pyrD | -
OMPDC: Orotidine-5'-phosphate decarboxylase | H+ + Orotidine 5'-phosphate -> CO2 + UMP | cytosol | 4.1.1.23 | pyrF | -
PRASCSi: Phosphoribosylaminoimidazolesuccinocarboxamide synthase | 5-amino-1-(5-phospho-D-ribosyl)imidazole-4-carboxylate + L-Aspartate + ATP <-> (S)-2-[5-Amino-1-(5-phospho-D-ribosyl)imidazole-4-carboxamido]succinate + ADP + H+ + Phosphate | cytosol | 6.3.2.6 | purC | -
ADSL2r: Adenylosuccinate lyase | (S)-2-[5-Amino-1-(5-phospho-D-ribosyl)imidazole-4-carboxamido]succinate <-> 5-Amino-1-(5-Phospho-D-ribosyl)imidazole-4-carboxamide + Fumarate | cytosol | 4.3.2.2 | purB | -
ADSL1r: Adenylsuccinate lyase | N6-(1,2-Dicarboxyethyl)-AMP <-> AMP + Fumarate | cytosol | 4.3.2.2 | purB | -
ADSS: Adenylosuccinate synthase | L-Aspartate + GTP + IMP -> N6-(1,2-Dicarboxyethyl)-AMP + GDP + 2 H+ + Phosphate | cytosol | 6.3.4.4 | purA | -
GMPR: GMP reductase | GMP + 2 H+ + Nicotinamide adenine dinucleotide phosphate - reduced -> IMP + Nicotinamide adenine dinucleotide phosphate + Ammonium | cytosol | 1.7.1.7 | guaC | -
IMPD: IMP dehydrogenase | H2O + IMP + Nicotinamide adenine dinucleotide -> H+ + Nicotinamide adenine dinucleotide - reduced + Xanthosine 5'-phosphate | cytosol | 1.1.1.205 | guaB | -
GMPS2: GMP synthase | ATP + L-Glutamine + H2O + Xanthosine 5'-phosphate -> AMP + L-Glutamate + GMP + 2 H+ + Diphosphate | cytosol | 6.3.5.2 | guaA | -

Genes: purB, purA, purH, purK, purE, pyrI, pyrB, pyrG, pyrD, pyrC, purN, purT, purF, guaC, guaA, guaB, pyrF, pyrE, purD, purM, purC, purL